A KEGG organism pathway
Organism: Pedobacter gandavensis (Prokaryotes > Bacteria > Bacteroidota > Pedobacter)
Genes are placed on KEGG's reference pathway by orthology. The organism may not use every step.

Reaction sequence 1:
1) ADP => dADP. dADP + Thioredoxin disulfide + H2O <=> Thioredoxin + ADP (R02017, EC 1.17.4.1). Catalysed by ribonucleoside-diphosphate reductase alpha chain: QG516_17835, nrdE (QG516_24095); ribonucleoside-diphosphate reductase beta chain: QG516_17830, nrdF (QG516_24100).
2) dADP <=> dATP. ATP + dADP <=> ADP + dATP (R01137, EC 2.7.4.6). Catalysed by nucleoside-diphosphate kinase: QG516_17225.
3) New starting compound: GDP => dGDP. dGDP + Thioredoxin disulfide + H2O <=> GDP + Thioredoxin (R02019, EC 1.17.4.1). Catalysed by ribonucleoside-diphosphate reductase alpha chain: QG516_17835, nrdE; ribonucleoside-diphosphate reductase beta chain: QG516_17830, nrdF.
4) dGDP <=> dGTP. ATP + dGDP <=> ADP + dGTP (R01857, EC 2.7.4.6). Catalysed by nucleoside-diphosphate kinase: QG516_17225.
5) New starting compound: CDP => dCDP. dCDP + Thioredoxin disulfide + H2O <=> Thioredoxin + CDP (R02024, EC 1.17.4.1). Catalysed by ribonucleoside-diphosphate reductase alpha chain: QG516_17835, nrdE; ribonucleoside-diphosphate reductase beta chain: QG516_17830, nrdF.
6) dCDP <=> dCTP. ATP + dCDP <=> ADP + dCTP (R02326, EC 2.7.4.6). Catalysed by nucleoside-diphosphate kinase: QG516_17225.
7) New starting compound: UDP <=> dUDP. dUDP + Thioredoxin disulfide + H2O <=> Thioredoxin + UDP (R02018, EC 1.17.4.1). Catalysed by ribonucleoside-diphosphate reductase alpha chain: QG516_17835, nrdE; ribonucleoside-diphosphate reductase beta chain: QG516_17830, nrdF.
8) dUDP <=> dUTP. ATP + dUDP <=> ADP + dUTP (R02331, EC 2.7.4.6). Catalysed by nucleoside-diphosphate kinase: QG516_17225.

Reaction sequence 2:
1) IMP => Xanthosine 5'-phosphate. IMP + NAD+ + H2O <=> Xanthosine 5'-phosphate + NADH + H+ (R01130, EC 1.1.1.205). Catalysed by IMP dehydrogenase: guaB (QG516_22545).
2) Xanthosine 5'-phosphate => GMP. ATP + Xanthosine 5'-phosphate + Ammonia <=> AMP + Diphosphate + GMP (R01230, EC 6.3.5.2). Catalysed by GMP synthase (glutamine-hydrolysing): guaA (QG516_18685). Alternatively: ATP + Xanthosine 5'-phosphate + L-Glutamine + H2O <=> AMP + Diphosphate + GMP + L-Glutamate (R01231, EC 6.3.5.2). Catalysed by GMP synthase (glutamine-hydrolysing): guaA.
3) GMP <=> GDP. ATP + GMP <=> ADP + GDP (R00332, EC 2.7.4.8). Catalysed by guanylate kinase: gmk (QG516_14225).
4) GDP <=> GTP. ATP + GDP <=> ADP + GTP (R00330, EC 2.7.4.6). Catalysed by nucleoside-diphosphate kinase: QG516_17225.

Reaction sequence 3:
1) UMP <=> UDP. ATP + UMP <=> ADP + UDP (R00158, EC 2.7.4.22). Catalysed by uridylate kinase: pyrH (QG516_15550).
2) UDP <=> UTP. ATP + UDP <=> ADP + UTP (R00156, EC 2.7.4.6). Catalysed by nucleoside-diphosphate kinase: QG516_17225.
3) UTP => CTP. ATP + UTP + Ammonia <=> ADP + Orthophosphate + CTP (R00571, EC 6.3.4.2). Catalysed by CTP synthase: QG516_07385. Alternatively: ATP + UTP + L-Glutamine + H2O <=> ADP + Orthophosphate + CTP + L-Glutamate (R00573, EC 6.3.4.2). Catalysed by CTP synthase: QG516_07385.
4) CTP <=> CDP. ATP + CDP <=> ADP + CTP (R00570, EC 2.7.4.6). Catalysed by nucleoside-diphosphate kinase: QG516_17225.

Reaction sequence 4:
1) IMP => N6-(1,2-Dicarboxyethyl)-AMP. GTP + IMP + L-Aspartate <=> GDP + Orthophosphate + N6-(1,2-Dicarboxyethyl)-AMP (R01135, EC 6.3.4.4). Catalysed by adenylosuccinate synthase: QG516_19435.
2) N6-(1,2-Dicarboxyethyl)-AMP => AMP. N6-(1,2-Dicarboxyethyl)-AMP <=> Fumarate + AMP (R01083, EC 4.3.2.2). Catalysed by adenylosuccinate lyase: purB (QG516_08110).
3) AMP <=> ADP. ATP + AMP <=> 2 ADP (R00127, EC 2.7.4.3). Catalysed by adenylate kinase: QG516_10380.
4) ADP <=> ATP. ATP + NDP <=> ADP + Nucleoside triphosphate (R00331, EC 2.7.4.6). Catalysed by nucleoside-diphosphate kinase: QG516_17225.

Reaction sequence 5 (genes listed for only part of it):
1) UDP <=> dUDP. Reaction R02018 (QG516_17835, nrdE, QG516_17830, nrdF), as in step 7 of reaction sequence 1.
2) dUDP <=> dUTP. Reaction R02331 (QG516_17225), as in step 8 of reaction sequence 1.
3) dUTP => dUMP. dUTP + H2O <=> dUMP + Diphosphate (R02100, EC 3.6.1.23). Catalysed by dUTP diphosphatase: dut (QG516_12955).
4) dUMP => dTMP. dUMP + 5,10-Methylenetetrahydrofolate <=> Dihydrofolate + dTMP (R02101, EC 2.1.1.45). Catalysed by thymidylate synthase: QG516_20195.
5) dTMP => dTDP. Reaction R02094. No gene is listed for this step.
6) dTDP <=> dTTP. ATP + dTDP <=> ADP + dTTP (R02093, EC 2.7.4.6). Catalysed by nucleoside-diphosphate kinase: QG516_17225.

Reaction sequence 6 (genes listed for only part of it):
1) GMP => Guanosine. GMP + H2O <=> Guanosine + Orthophosphate (R01227, EC 3.1.3.5). Catalysed by 5'-nucleotidase: QG516_00530, QG516_01565, QG516_06400; 5'/3'-nucleotidase: surE (QG516_11345).
2) Guanosine <=> Guanine. Guanosine + Orthophosphate <=> Guanine + alpha-D-Ribose 1-phosphate (R02147, EC 2.4.2.1). Catalysed by purine-nucleoside phosphorylase: QG516_17710; purine/pyrimidine-nucleoside phosphorylase: QG516_19865.
3) Guanine => Xanthine. Guanine + H2O <=> Xanthine + Ammonia (R01676, EC 3.5.4.3). Catalysed by guanine deaminase: QG516_18465.
4) Xanthine => Urate. Reaction R02103 or R02107. No gene is listed for this step.

Further reactions:
* IMP => Inosine. IMP + H2O <=> Inosine + Orthophosphate (R01126, EC 3.1.3.5). Catalysed by 5'-nucleotidase: QG516_00530, QG516_01565, QG516_06400; 5'/3'-nucleotidase: surE.
* AMP => Adenosine. AMP + H2O <=> Adenosine + Orthophosphate (R00183, EC 3.1.3.5). Catalysed by 5'-nucleotidase: QG516_00530, QG516_01565, QG516_06400; 5'/3'-nucleotidase: surE.
* Inosine <=> Hypoxanthine. Inosine + Orthophosphate <=> Hypoxanthine + alpha-D-Ribose 1-phosphate (R01863, EC 2.4.2.1). Catalysed by purine-nucleoside phosphorylase: QG516_17710; purine/pyrimidine-nucleoside phosphorylase: QG516_19865.
* AMP => Adenine. AMP + H2O <=> Adenine + D-Ribose 5-phosphate (R00182, EC 3.2.2.4). Catalysed by AMP nucleosidase: QG516_08970.
* Adenine <=> AMP. AMP + Diphosphate <=> Adenine + 5-Phospho-alpha-D-ribose 1-diphosphate (R00190, EC 2.4.2.7). Catalysed by adenine phosphoribosyltransferase: QG516_18310.
* Hypoxanthine => IMP. IMP + Diphosphate <=> Hypoxanthine + 5-Phospho-alpha-D-ribose 1-diphosphate (R01132, EC 2.4.2.8). Catalysed by hypoxanthine phosphoribosyltransferase: hpt (QG516_14965).
* dGTP => Deoxyguanosine. dGTP + H2O <=> Deoxyguanosine + Triphosphate (R01856, EC 3.1.5.1). Catalysed by dGTPase: QG516_18865.
* dGMP => Deoxyguanosine. dGMP + H2O <=> Deoxyguanosine + Orthophosphate (R01968, EC 3.1.3.5). Catalysed by 5'-nucleotidase: QG516_00530, QG516_01565, QG516_06400; 5'/3'-nucleotidase: surE.
* Deoxyguanosine <=> Guanine. Deoxyguanosine + Orthophosphate <=> Guanine + 2-Deoxy-D-ribose 1-phosphate (R01969, EC 2.4.2.1). Catalysed by purine-nucleoside phosphorylase: QG516_17710.
* Guanine => GMP. GMP + Diphosphate <=> Guanine + 5-Phospho-alpha-D-ribose 1-diphosphate (R01229, EC 2.4.2.8). Catalysed by hypoxanthine phosphoribosyltransferase: hpt.
* dGMP <=> dGDP. ATP + dGMP <=> ADP + dGDP (R02090, EC 2.7.4.8). Catalysed by guanylate kinase: gmk.
* Uracil => UMP. UMP + Diphosphate <=> Uracil + 5-Phospho-alpha-D-ribose 1-diphosphate (R00966, EC 2.4.2.9). Catalysed by uracil phosphoribosyltransferase: upp (QG516_13460); pyrimidine operon attenuation protein / uracil phosphoribosyltransferase: QG516_11795, pyrR (QG516_19230).
* UMP => Uridine. UMP + H2O <=> Uridine + Orthophosphate (R00963, EC 3.1.3.5). Catalysed by 5'-nucleotidase: QG516_00530, QG516_01565, QG516_06400; 5'/3'-nucleotidase: surE.
* Uridine => UMP. ATP + Uridine <=> ADP + UMP (R00964, EC 2.7.1.48). Catalysed by uridine kinase: QG516_08020.
* Uridine => UMP. GTP + Uridine <=> GDP + UMP (R00968, EC 2.7.1.48). Catalysed by uridine kinase: QG516_08020.
* Uridine <=> Uracil. Uridine + Orthophosphate <=> Uracil + alpha-D-Ribose 1-phosphate (R01876, EC 2.4.2.2, 2.4.2.3). Catalysed by uridine phosphorylase: QG516_00550; purine/pyrimidine-nucleoside phosphorylase: QG516_19865.
* CMP => Cytidine. CMP + H2O <=> Cytidine + Orthophosphate (R00511, EC 3.1.3.5). Catalysed by 5'-nucleotidase: QG516_00530, QG516_01565, QG516_06400; 5'/3'-nucleotidase: surE.
* Cytidine => CMP. ATP + Cytidine <=> ADP + CMP (R00513, EC 2.7.1.48). Catalysed by uridine kinase: QG516_08020.
* CMP <=> CDP. ATP + CMP <=> ADP + CDP (R00512, EC 2.7.4.25). Catalysed by CMP/dCMP kinase: cmk (QG516_19360).
* Cytidine => CMP. GTP + Cytidine <=> GDP + CMP (R00517, EC 2.7.1.48). Catalysed by uridine kinase: QG516_08020.
* Cytidine => Uridine. Cytidine + H2O <=> Uridine + Ammonia (R01878, EC 3.5.4.5). Catalysed by cytidine deaminase: QG516_10725.
* Cytidine <=> Cytosine. Cytidine + Orthophosphate <=> Cytosine + alpha-D-Ribose 1-phosphate (R02296, EC 2.4.2.2). Catalysed by purine/pyrimidine-nucleoside phosphorylase: QG516_19865.
* dCMP => dUMP. dCMP + H2O <=> dUMP + Ammonia (R01663, EC 3.5.4.12). Catalysed by dCMP deaminase: QG516_18680.
* dUMP => Deoxyuridine. dUMP + H2O <=> Deoxyuridine + Orthophosphate (R02102, EC 3.1.3.5). Catalysed by 5'-nucleotidase: QG516_00530, QG516_01565, QG516_06400; 5'/3'-nucleotidase: surE.
* Deoxyuridine => dUMP. ATP + Deoxyuridine <=> ADP + dUMP (R02099, EC 2.7.1.21). Catalysed by thymidine kinase: QG516_18195.
* dCMP => Deoxycytidine. dCMP + H2O <=> Deoxycytidine + Orthophosphate (R01664, EC 3.1.3.5). Catalysed by 5'-nucleotidase: QG516_00530, QG516_01565, QG516_06400; 5'/3'-nucleotidase: surE.
* Deoxycytidine => dCMP. ATP + Deoxycytidine <=> ADP + dCMP (R01666, EC 2.7.1.74). Catalysed by deoxyadenosine/deoxycytidine kinase: QG516_07360.
* dCMP <=> dCDP. ATP + dCMP <=> ADP + dCDP (R01665, EC 2.7.4.25). Catalysed by CMP/dCMP kinase: cmk.
* Deoxycytidine => Deoxyuridine. Deoxycytidine + H2O <=> Deoxyuridine + Ammonia (R02485, EC 3.5.4.5). Catalysed by cytidine deaminase: QG516_10725.
* dCTP => dUTP. dCTP + H2O <=> dUTP + Ammonia (R02325, EC 3.5.4.13). Catalysed by dCTP deaminase: dcd (QG516_16170).
* dTMP => Thymidine. dTMP + H2O <=> Thymidine + Orthophosphate (R01569, EC 3.1.3.5). Catalysed by 5'-nucleotidase: QG516_00530, QG516_01565, QG516_06400; 5'/3'-nucleotidase: surE.
* Thymidine => dTMP. ATP + Thymidine <=> ADP + dTMP (R01567, EC 2.7.1.21). Catalysed by thymidine kinase: QG516_18195.
* Thymidine <=> Thymine. Thymidine + Orthophosphate <=> Thymine + 2-Deoxy-D-ribose 1-phosphate (R01570, EC 2.4.2.2). Catalysed by purine/pyrimidine-nucleoside phosphorylase: QG516_19865.
* dTTP => dTMP. dTTP + H2O <=> dTMP + Diphosphate (R11323, EC 3.6.1.-). Catalysed by nucleoside triphosphate pyrophosphatase: QG516_09685.
* Adenosine <=> Adenine. Adenosine + Orthophosphate <=> Adenine + alpha-D-Ribose 1-phosphate (R01561, EC 2.4.2.1). Catalysed by purine-nucleoside phosphorylase: QG516_17710; purine/pyrimidine-nucleoside phosphorylase: QG516_19865.
* Xanthine => Xanthosine 5'-phosphate. Xanthosine 5'-phosphate + Diphosphate <=> Xanthine + 5-Phospho-alpha-D-ribose 1-diphosphate (R02142, EC 2.4.2.8). Catalysed by hypoxanthine phosphoribosyltransferase: hpt.
* Xanthosine 5'-phosphate => Xanthosine. Xanthosine 5'-phosphate + H2O <=> Xanthosine + Orthophosphate (R02719, EC 3.1.3.5). Catalysed by 5'-nucleotidase: QG516_00530, QG516_01565, QG516_06400; 5'/3'-nucleotidase: surE.
* Xanthosine <=> Xanthine. Xanthosine + Orthophosphate <=> Xanthine + alpha-D-Ribose 1-phosphate (R02297, EC 2.4.2.1). Catalysed by purine-nucleoside phosphorylase: QG516_17710; purine/pyrimidine-nucleoside phosphorylase: QG516_19865.
* UTP => UMP. UTP + H2O <=> UMP + Diphosphate (R00662, EC 3.6.1.-). Catalysed by nucleoside triphosphate pyrophosphatase: QG516_09685.
* CTP => CMP. CTP + H2O <=> CMP + Diphosphate (R00515, EC 3.6.1.-). Catalysed by nucleoside triphosphate pyrophosphatase: QG516_09685.
* XTP => Xanthosine 5'-phosphate. XTP + H2O <=> Xanthosine 5'-phosphate + Diphosphate (R02720, EC 3.6.1.66). Catalysed by XTP/dITP diphosphohydrolase: rdgB (QG516_17115).
* dIDP <=> dITP. ATP + dIDP <=> ADP + dITP (R03530, EC 2.7.4.6). Catalysed by nucleoside-diphosphate kinase: QG516_17225.
* dITP => 2'-Deoxyinosine 5'-phosphate. dITP + H2O <=> 2'-Deoxyinosine 5'-phosphate + Diphosphate (R03531, EC 3.6.1.66). Catalysed by XTP/dITP diphosphohydrolase: rdgB.
* 2'-Deoxyinosine 5'-phosphate => Deoxyinosine. 2'-Deoxyinosine 5'-phosphate + H2O <=> Deoxyinosine + Orthophosphate (R12958, EC 3.1.3.5). Catalysed by 5'-nucleotidase: QG516_00530, QG516_01565, QG516_06400; 5'/3'-nucleotidase: surE.
* Deoxyinosine <=> Hypoxanthine. Deoxyinosine + Orthophosphate <=> Hypoxanthine + 2-Deoxy-D-ribose 1-phosphate (R02748, EC 2.4.2.1). Catalysed by purine-nucleoside phosphorylase: QG516_17710.
* IDP <=> ITP. ATP + IDP <=> ADP + ITP (R00722, EC 2.7.4.6). Catalysed by nucleoside-diphosphate kinase: QG516_17225.
* dAMP <=> dADP. ATP + dAMP <=> ADP + dADP (R01547, EC 2.7.4.3). Catalysed by adenylate kinase: QG516_10380.
* dAMP => Deoxyadenosine. dAMP + H2O <=> Deoxyadenosine + Orthophosphate (R02088, EC 3.1.3.5). Catalysed by 5'-nucleotidase: QG516_00530, QG516_01565, QG516_06400; 5'/3'-nucleotidase: surE.
* Deoxyadenosine => dAMP. ATP + Deoxyadenosine <=> ADP + dAMP (R02089, EC 2.7.1.76). Catalysed by deoxyadenosine/deoxycytidine kinase: QG516_07360.
* Deoxyadenosine <=> Adenine. Deoxyadenosine + Orthophosphate <=> Adenine + 2-Deoxy-D-ribose 1-phosphate (R02557, EC 2.4.2.1). Catalysed by purine-nucleoside phosphorylase: QG516_17710.

The pathway described above: Nucleotide metabolism - Pedobacter gandavensis
KEGG pathway pgj01232
Class: Pathway map

Modules complete in this genome:
* Adenine ribonucleotide biosynthesis, IMP => ADP,ATP (M00049)
* Guanine ribonucleotide biosynthesis, IMP => GDP,GTP (M00050)
* Pyrimidine ribonucleotide biosynthesis, UMP => UDP/UTP,CDP/CTP (M00052)
* Deoxyribonucleotide biosynthesis, ADP/GDP/CDP/UDP => dATP/dGTP/dCTP/dUTP (M00053)
